Cardiolipin Biosynthesis CL(12:0/i-16:0/18:0/23:0) (SMP0194182)

Organism: Homo sapiens
Category: Metabolite Pathway / Metabolic

Description:
Cardiolipin (CL) is an important component of the inner mitochondrial membrane where it constitutes about 20% of the total lipid composition. It is essential for the optimal function of numerous enzymes that are involved in mitochondrial energy metabolism (Wikipedia). Cardiolipin biosynthesis occurs mainly in the mitochondria, but there also exists an alternative synthesis route for CDP-diacylglycerol that takes place in the endoplasmic reticulum. This second route may supplement this pathway. All membrane-localized enzymes are coloured dark green in the image. First, dihydroxyacetone phosphate (or glycerone phosphate) from glycolysis is used by the cytosolic enzyme glycerol-3-phosphate dehydrogenase [NAD(+)] to synthesize sn-glycerol 3-phosphate. Second, the mitochondrial outer membrane enzyme glycerol-3-phosphate acyltransferase esterifies an acyl-group to the sn-1 position of sn-glycerol 3-phosphate to form 1-acyl-sn-glycerol 3-phosphate (lysophosphatidic acid or LPA). Third, the enzyme 1-acyl-sn-glycerol-3-phosphate acyltransferase converts LPA into phosphatidic acid (PA or 1,2-diacyl-sn-glycerol 3-phosphate) by esterifying an acyl-group to the sn-2 position of the glycerol backbone. PA is then transferred to the inner mitochondrial membrane to continue cardiolipin synthesis. Fourth, magnesium-dependent phosphatidate cytidylyltransferase catalyzes the conversion of PA into CDP-diacylglycerol. Fifth, CDP-diacylglycerol--glycerol-3-phosphate 3-phosphatidyltransferase synthesizes phosphatidylglycerophosphate (PGP). Sixth, phosphatidylglycerophosphatase and protein-tyrosine phosphatase dephosphorylates PGP to form phosphatidylglycerol (PG). Last, cardiolipin synthase catalyzes the synthesis of cardiolipin by transferring a phosphatidyl group from a second CDP-diacylglycerol to PG. It requires a divalent metal cation cofactor.

References:
PMID 16678169, PMID 21173190, PMID 22409430, PMID 18238778, PMID 16460752, PMID 24549054, PMID 7772607, PMID 14702039, PMID 17974005